Primary bile acid biosynthesis in Clostridiales bacterium UBA1701 / Clostridia bacterium CIM:MAG 26 (metagenomic species pangenome msp_0689)
Subsystem of Gut microbiome atlas model msp_0689, a genome-scale metabolic model of Clostridiales bacterium UBA1701 / Clostridia bacterium CIM:MAG 26 (metagenomic species pangenome msp_0689). It holds 6 reactions.
The model file names no subsystems; reactions are grouped by the subsystem or pathway that their identifiers have in BiGG, VMH, KEGG or MetaCyc, so a group may be only a fragment of its pathway.

reaction | equation | compartment | EC | gene rule | PMID
Taurocholate amidohydrolase | H2O + Taurocholate ⇌ Taurine + Cholate | cytosol | 3.5.1.24 | - | -
chenodeoxycholoyltaurine amidohydrolase | H2O + Taurochenodeoxycholate ⇌ Taurine + Chenodiol | cytosol | 3.5.1.24, 3.5.1.74 | - | -
Chenodeoxycholate:CoA ligase (AMP-forming) | ATP + CoA + H+ + Chenodiol → PPi + AMP + Chenodeoxycholoyl-CoA | cytosol | 6.2.1.7 | - | -
Glycochenodeoxycholate amidohydrolase | H2O + Glycochenodeoxycholate ⇌ Glycine + Chenodiol | cytosol | 3.5.1.24 | - | -
Glycocholate amidohydrolase | H2O + Glycocholate ⇌ Glycine + Cholate | cytosol | 3.5.1.24 | - | -
Cholate:CoA ligase (AMP-forming) | ATP + CoA + H+ + Cholate → PPi + AMP + Choloyl-CoA | cytosol | 6.2.1.7 | - | -